One subsystem of AGORA2 Bacillus cereus AH1273, a genome-scale metabolic model of Bacillus cereus AH1273, version 2.01: 191 reactions and 39 genes (part 2 of 2).

96. anteisoheptadecanoyl-phosphatidic acid phosphatase, EC 3.1.3.4
   H2O + 1,2-dianteisoheptadecanoyl-sn-glycerol 3-phosphate (14-methyl-hexadecanoyl, anteiso-C17) → 1,2-Dianteisoheptadecanoyl-sn-glycerol + phosphate  (cytosol)

97. anteisoheptadecanoyl-UDP-glucosyltransferase (monoglucosyl)
   1,2-Dianteisoheptadecanoyl-sn-glycerol + UDPglucose ⇌ H+ + Monoglucosyl-1,2 dianteisoheptadecanoylglycerol + UDP  (cytosol)
   Genes: BCERE0030_RS02230

98. anteisoheptadecanoyl-UDP-glucosyltransferase (diglucosyl)
   Monoglucosyl-1,2 dianteisoheptadecanoylglycerol + UDPglucose ⇌ Diglucosyl-1,2 dianteisoheptadecanoylglycerol + H+ + UDP  (cytosol)
   Genes: BCERE0030_RS02230

99. anteisoheptadecanoyl-Diacylglycerol kinase, EC 2.7.1.107
   1,2-Dianteisoheptadecanoyl-sn-glycerol + ATP → ADP + H+ + 1,2-dianteisoheptadecanoyl-sn-glycerol 3-phosphate (14-methyl-hexadecanoyl, anteiso-C17)  (cytosol)
   Genes: BCERE0030_RS19980

100. isotetradecanoyl-glycerol-3-phosphate O-acyltransferase, EC 2.3.1.15
   Glycerol 3-phosphate + H+ + fa1coa,Iso-C14:0 CoA Isotetradecanoyl-CoA → 1-isotetradecanoyl-sn-glycerol 3-phosphate (12-methyl-tridecanoyl, iso-C14) + CoA  (cytosol)
   Genes: BCERE0030_RS17695 and BCERE0030_RS16270

101. isotetradecanoyl-1-acylglycerol-3-phosphate O-acyltransferase, EC 2.3.1.51
   1-isotetradecanoyl-sn-glycerol 3-phosphate (12-methyl-tridecanoyl, iso-C14) + fa1coa,Iso-C14:0 CoA Isotetradecanoyl-CoA → CoA + H+ + 1,2-diisotetradecanoyl-sn-glycerol 3-phosphate (12-methyl-tridecanoyl, iso-C14)  (cytosol)
   Genes: BCERE0030_RS01080 or BCERE0030_RS10610

102. isotetradecanoyl-phosphatidate cytidylyltransferase, EC 2.7.7.41
   CTP + H+ + 1,2-diisotetradecanoyl-sn-glycerol 3-phosphate (12-methyl-tridecanoyl, iso-C14) → CDP-1,2-diisotetradecanoylglycerol (12-methyl-tridecanoyl, iso-C14) + Diphosphate  (cytosol)
   Genes: BCERE0030_RS17665

103. isotetradecanoyl-CDPdiacylglycerolsn-glycerol-3-phosphate 3-phosphatidyltransferase, EC 2.7.8.5
   CDP-1,2-diisotetradecanoylglycerol (12-methyl-tridecanoyl, iso-C14) + Glycerol 3-phosphate → CMP + H+ + Phosphatidylglycerophosphate (12-methyltridecanoyl, iso-C14)  (cytosol)
   Genes: BCERE0030_RS17435

104. isotetradecanoyl-Phosphatidylglycerophosphate phosphohydrolase, EC 3.1.3.27
   H2O + Phosphatidylglycerophosphate (12-methyltridecanoyl, iso-C14) → Phosphatidylglycerol (12-methyltridecanoyl, iso-C14) + phosphate  (cytosol)
   Genes: BCERE0030_RS22385 or BCERE0030_RS10905 or BCERE0030_RS06195

105. isotetradecanoyl-CDPdiacylglycerol-serine O-phosphatidyltransferase, EC 2.7.8.8
   CDP-1,2-diisotetradecanoylglycerol (12-methyl-tridecanoyl, iso-C14) + L-serine → CMP + H+ + Phosphatidylserine (12-methyl-tridecanoyl, iso-C14)  (cytosol)
   Genes: BCERE0030_RS12705 or BCERE0030_RS29955 or BCERE0030_RS04370 or BCERE0030_RS06860

106. isotetradecanoyl-phosphatidylserine decarboxylase, EC 4.1.1.65
   H+ + Phosphatidylserine (12-methyl-tridecanoyl, iso-C14) → CO2 + Phosphatidylethanolamine (12-methyl-tridecanoyl, iso-C14)  (cytosol)
   Genes: BCERE0030_RS20225

107. isopentadecanoyl-glycerol-3-phosphate O-acyltransferase, EC 2.3.1.15
   Glycerol 3-phosphate + H+ + fa3coa,Iso-C15:0 CoA Isopentadecanoyl-CoA → 1-isopentadecanoyl-sn-glycerol 3-phosphate (13-methyl-tetradecanoyl, iso-C15) + CoA  (cytosol)
   Genes: BCERE0030_RS17695 and BCERE0030_RS16270

108. isopentadecanoyl-1-acylglycerol-3-phosphate O-acyltransferase, EC 2.3.1.51
   1-isopentadecanoyl-sn-glycerol 3-phosphate (13-methyl-tetradecanoyl, iso-C15) + fa3coa,Iso-C15:0 CoA Isopentadecanoyl-CoA → CoA + H+ + 1,2-diisopentadecanoyl-sn-glycerol 3-phosphate (13-methyl-tetradecanoyl, iso-C15)  (cytosol)
   Genes: BCERE0030_RS01080 or BCERE0030_RS10610

109. isopentadecanoyl-phosphatidate cytidylyltransferase, EC 2.7.7.41
   CTP + H+ + 1,2-diisopentadecanoyl-sn-glycerol 3-phosphate (13-methyl-tetradecanoyl, iso-C15) → CDP-1,2-diisopentadecanoylglycerol (13-methyl-tetradecanoyl, iso-C15) + Diphosphate  (cytosol)
   Genes: BCERE0030_RS17665

110. isopentadecanoyl-CDPdiacylglycerolsn-glycerol-3-phosphate 3-phosphatidyltransferase, EC 2.7.8.5
   CDP-1,2-diisopentadecanoylglycerol (13-methyl-tetradecanoyl, iso-C15) + Glycerol 3-phosphate → CMP + H+ + Phosphatidylglycerophosphate (13-methyltetradecanoyl, iso-C15)  (cytosol)
   Genes: BCERE0030_RS17435

111. isopentadecanoyl-Phosphatidylglycerophosphate phosphohydrolase, EC 3.1.3.27
   H2O + Phosphatidylglycerophosphate (13-methyltetradecanoyl, iso-C15) → Phosphatidylglycerol (13-methyltetradecanoyl, iso-C15) + phosphate  (cytosol)
   Genes: BCERE0030_RS22385 or BCERE0030_RS10905 or BCERE0030_RS06195

112. isopentadecanoyl-CDPdiacylglycerol-serine O-phosphatidyltransferase, EC 2.7.8.8
   CDP-1,2-diisopentadecanoylglycerol (13-methyl-tetradecanoyl, iso-C15) + L-serine → CMP + H+ + Phosphatidylserine (13-methyl-tetradecanoyl, iso-C15)  (cytosol)
   Genes: BCERE0030_RS12705 or BCERE0030_RS04370 or BCERE0030_RS29955 or BCERE0030_RS06860

113. isopentadecanoyl-phosphatidylserine decarboxylase, EC 4.1.1.65
   H+ + Phosphatidylserine (13-methyl-tetradecanoyl, iso-C15) → CO2 + Phosphatidylethanolamine (13-methyl-tetradecanoyl, iso-C15)  (cytosol)
   Genes: BCERE0030_RS20225

114. isohexadecanoyl-glycerol-3-phosphate O-acyltransferase, EC 2.3.1.15
   Glycerol 3-phosphate + H+ + fa6coa,Iso-C16:0 CoA Isohexadecanoyl-CoA → 1-isohexadecanoyl-sn-glycerol 3-phosphate (14-methyl-pentadecanoyl, iso-C16) + CoA  (cytosol)
   Genes: BCERE0030_RS16270 and BCERE0030_RS17695

115. isohexadecanoyl-1-acylglycerol-3-phosphate O-acyltransferase, EC 2.3.1.51
   1-isohexadecanoyl-sn-glycerol 3-phosphate (14-methyl-pentadecanoyl, iso-C16) + fa6coa,Iso-C16:0 CoA Isohexadecanoyl-CoA → CoA + H+ + 1,2-diisohexadecanoyl-sn-glycerol 3-phosphate (14-methyl-pentadecanoyl, iso-C16)  (cytosol)
   Genes: BCERE0030_RS10610 or BCERE0030_RS01080

116. isohexadecanoyl-phosphatidate cytidylyltransferase, EC 2.7.7.41
   CTP + H+ + 1,2-diisohexadecanoyl-sn-glycerol 3-phosphate (14-methyl-pentadecanoyl, iso-C16) → CDP-1,2-diisohexadecanoylglycerol (14-methyl-pentadecanoyl, iso-C16) + Diphosphate  (cytosol)
   Genes: BCERE0030_RS17665

117. isohexadecanoyl-CDPdiacylglycerolsn-glycerol-3-phosphate 3-phosphatidyltransferase, EC 2.7.8.5
   CDP-1,2-diisohexadecanoylglycerol (14-methyl-pentadecanoyl, iso-C16) + Glycerol 3-phosphate → CMP + H+ + Phosphatidylglycerophosphate (14-methylpentadecanoyl, iso-C16)  (cytosol)
   Genes: BCERE0030_RS17435

118. isohexadecanoyl-Phosphatidylglycerophosphate phosphohydrolase, EC 3.1.3.27
   H2O + Phosphatidylglycerophosphate (14-methylpentadecanoyl, iso-C16) → Phosphatidylglycerol (14-methylpentadecanoyl, iso-C16) + phosphate  (cytosol)
   Genes: BCERE0030_RS10905 or BCERE0030_RS22385 or BCERE0030_RS06195

119. isohexadecanoyl-CDPdiacylglycerol-serine O-phosphatidyltransferase, EC 2.7.8.8
   CDP-1,2-diisohexadecanoylglycerol (14-methyl-pentadecanoyl, iso-C16) + L-serine → CMP + H+ + Phosphatidylserine (14-methyl-pentadecanoyl, iso-C16)  (cytosol)
   Genes: BCERE0030_RS29955 or BCERE0030_RS04370 or BCERE0030_RS12705 or BCERE0030_RS06860

120. isohexadecanoyl-phosphatidylserine decarboxylase, EC 4.1.1.65
   H+ + Phosphatidylserine (14-methyl-pentadecanoyl, iso-C16) → CO2 + Phosphatidylethanolamine (14-methyl-pentadecanoyl, iso-C16)  (cytosol)
   Genes: BCERE0030_RS20225

121. isoheptadecanoyl-glycerol-3-phosphate O-acyltransferase, EC 2.3.1.15
   Glycerol 3-phosphate + fa11coa, Iso-C17:0 CoA Isoheptadecanoyl-CoA → 1-isoheptadecanoyl-sn-glycerol 3-phosphate (15-methyl-hexadecanoyl, iso-C17) + CoA  (cytosol)
   Genes: BCERE0030_RS16270 and BCERE0030_RS17695

122. isoheptadecanoyl-1-acylglycerol-3-phosphate O-acyltransferase, EC 2.3.1.51
   1-isoheptadecanoyl-sn-glycerol 3-phosphate (15-methyl-hexadecanoyl, iso-C17) + fa11coa, Iso-C17:0 CoA Isoheptadecanoyl-CoA → CoA + 1,2-diisoheptadecanoyl-sn-glycerol 3-phosphate (15-methyl-hexadecanoyl, iso-C17)  (cytosol)
   Genes: BCERE0030_RS01080 or BCERE0030_RS10610

123. isoheptadecanoyl-phosphatidate cytidylyltransferase, EC 2.7.7.41
   CTP + H+ + 1,2-diisoheptadecanoyl-sn-glycerol 3-phosphate (15-methyl-hexadecanoyl, iso-C17) → CDP-1,2-diisoheptadecanoylglycerol (15-methyl-hexadecanoyl, iso-C17) + Diphosphate  (cytosol)
   Genes: BCERE0030_RS17665

124. isoheptadecanoyl-CDPdiacylglycerolsn-glycerol-3-phosphate 3-phosphatidyltransferase, EC 2.7.8.5
   CDP-1,2-diisoheptadecanoylglycerol (15-methyl-hexadecanoyl, iso-C17) + Glycerol 3-phosphate → CMP + H+ + Phosphatidylglycerophosphate (15-methyl-hexadecanoyl, iso-C17)  (cytosol)
   Genes: BCERE0030_RS17435

125. isoheptadecanoyl-Phosphatidylglycerophosphate phosphohydrolase, EC 3.1.3.27
   H2O + Phosphatidylglycerophosphate (15-methyl-hexadecanoyl, iso-C17) → Phosphatidylglycerol (15-methyl-hexadecanoyl, iso-C17) + phosphate  (cytosol)
   Genes: BCERE0030_RS10905 or BCERE0030_RS22385 or BCERE0030_RS06195

126. isoheptadecanoyl-CDPdiacylglycerol-serine O-phosphatidyltransferase, EC 2.7.8.8
   CDP-1,2-diisoheptadecanoylglycerol (15-methyl-hexadecanoyl, iso-C17) + L-serine → CMP + H+ + Phosphatidylserine (15-methyl-hexadecanoyl, iso-C17)  (cytosol)
   Genes: BCERE0030_RS06860 or BCERE0030_RS04370 or BCERE0030_RS29955 or BCERE0030_RS12705

127. isoheptadecanoyl-phosphatidylserine decarboxylase, EC 4.1.1.65
   H+ + Phosphatidylserine (15-methyl-hexadecanoyl, iso-C17) → CO2 + Phosphatidylethanolamine (15-methyl-hexadecanoyl, iso-C17)  (cytosol)
   Genes: BCERE0030_RS20225

128. isoheptadecanoyl-phosphatidic acid phosphatase, EC 3.1.3.4
   H2O + 1,2-diisoheptadecanoyl-sn-glycerol 3-phosphate (15-methyl-hexadecanoyl, iso-C17) → 1,2-Diisoheptadecanoyl-sn-glycerol + phosphate  (cytosol)

129. isoheptadecanoyl-Diacylglycerol kinase, EC 2.7.1.107
   1,2-Diisoheptadecanoyl-sn-glycerol + ATP → ADP + H+ + 1,2-diisoheptadecanoyl-sn-glycerol 3-phosphate (15-methyl-hexadecanoyl, iso-C17)  (cytosol)
   Genes: BCERE0030_RS19980

130. glycerol-3-phosphate cytidylyltransferase, EC 2.7.7.39
   CTP + Glycerol 3-phosphate + H+ → CDPglycerol + Diphosphate  (cytosol)

131. Glycerol-3-Phosphate Dehydrogenase (NAD), EC 1.1.1.94
   Glycerol 3-phosphate + NAD+ ⇌ Dihydroxyacetone phosphate + H+ + NADH  (cytosol)
   Genes: BCERE0030_RS12455 or BCERE0030_RS07295

132. Alkaline Phosphatase, EC 3.1.3.1
   Dihydroxyacetone phosphate + H2O → glycerone + phosphate  (cytosol)
   Genes: BCERE0030_RS20205 or BCERE0030_RS15200

133. dihydroxyacetone kinase, EC 2.7.1.29
   ATP + glycerone → ADP + Dihydroxyacetone phosphate + H+  (cytosol)
   Genes: BCERE0030_RS30435 or BCERE0030_RS04465

134. glycerol-3-phosphate dehydrogenase (NADP), EC 1.1.1.94
   Glycerol 3-phosphate + NADP+ → Dihydroxyacetone phosphate + H+ + NADPH  (cytosol)
   Genes: BCERE0030_RS12455 or BCERE0030_RS07295

135. glycerol-3-phosphate dehydrogenase (ubiquinone-8), EC 1.1.99.5
   Glycerol 3-phosphate + Ubiquinone-8 → Dihydroxyacetone phosphate + Ubiquinol-8  (cytosol)
   Genes: BCERE0030_RS04755

136. glycerol-3-phosphate dehydrogenase (menaquinone-8), EC 1.1.99.5
   Glycerol 3-phosphate + Menaquinone 8 → Dihydroxyacetone phosphate + Menaquinol 8  (cytosol)
   Genes: BCERE0030_RS04755

137. glycerol-3-phosphate dehydrogenase (demethylmenaquinone-8), EC 1.1.99.5
   2-Demethylmenaquinone 8 + Glycerol 3-phosphate → 2-Demethylmenaquinol 8 + Dihydroxyacetone phosphate  (cytosol)
   Genes: BCERE0030_RS04755

138. glycerol 3 phosphate dehydrogenase FAD irreversible
   FAD + Glycerol 3-phosphate → Dihydroxyacetone phosphate + FADH2  (cytosol)
   Genes: BCERE0030_RS04755

139. Phosphatidylserine syntase (n-C14:0), EC 2.7.8.8
   CDP-1,2-ditetradecanoylglycerol + L-serine → CMP + H+ + phosphatidylserine (ditetradecanoyl, n-C14:0)  (cytosol)
   Genes: BCERE0030_RS04370 or BCERE0030_RS29955 or BCERE0030_RS12705 or BCERE0030_RS06860

140. Phosphatidylserine decarboxylase (n-C14:0), EC 4.1.1.65
   H+ + phosphatidylserine (ditetradecanoyl, n-C14:0) → CO2 + phosphatidylethanolamine (ditetradecanoyl, n-C14:0)  (cytosol)
   Genes: BCERE0030_RS20225

141. anteisopentadecanoyl-UDP-glucosyltransferase (monoglucosyl)
   1,2-Dianteisopentadecanoyl-sn-glycerol + UDPglucose ⇌ H+ + Monoglucosyl-1,2 dianteisopentadecanoylglycerol + UDP  (cytosol)
   Genes: BCERE0030_RS02230

142. anteisopentadecanoyl-UDP-glucosyltransferase (diglucosyl)
   Monoglucosyl-1,2 dianteisopentadecanoylglycerol + UDPglucose ⇌ Diglucosyl-1,2 dianteisopentadecanoylglycerol + H+ + UDP  (cytosol)
   Genes: BCERE0030_RS02230

143. apolipoprotein N acyl transferase, EC 2.3.1.-
   Acetyl-CoA + H2O + 2,3,4,5-Tetrahydrodipicolinate ⇌ N Acetyl L 2 amino 6 oxopimelate + CoA  (cytosol)
   Genes: BCERE0030_RS18320

144. diacylglycerol kinase (n-C12:0), EC 2.7.1.107
   1,2-Diacyl-sn-glycerol (didodecanoyl, n-C12:0) + ATP → ADP + H+ + 1,2-didodecanoyl-sn-glycerol 3-phosphate  (cytosol)
   Genes: BCERE0030_RS19980

145. diacylglycerol kinase (n-C14:0), EC 2.7.1.107
   1,2-Diacyl-sn-glycerol (ditetradecanoyl, n-C14:0) + ATP → ADP + H+ + 1,2-ditetradecanoyl-sn-glycerol 3-phosphate  (cytosol)
   Genes: BCERE0030_RS19980

146. diacylglycerol kinase (n-C14:1), EC 2.7.1.107
   1,2-Diacyl-sn-glycerol (ditetradec-7-enoyl, n-C14:1) + ATP → ADP + H+ + 1,2-ditetradec-7-enoyl-sn-glycerol 3-phosphate  (cytosol)
   Genes: BCERE0030_RS19980

147. diacylglycerol kinase (n-C16:0), EC 2.7.1.107
   1,2-Diacyl-sn-glycerol (dihexadecanoyl, n-C16:0) + ATP → ADP + H+ + 1,2-dihexadecanoyl-sn-glycerol 3-phosphate  (cytosol)
   Genes: BCERE0030_RS19980

148. diacylglycerol kinase (n-C16:1), EC 2.7.1.107
   1,2-Diacyl-sn-glycerol (dihexadec-9-enoyl, n-C16:1) + ATP → ADP + H+ + 1,2-dihexadec-9-enoyl-sn-glycerol 3-phosphate  (cytosol)
   Genes: BCERE0030_RS19980

149. diacylglycerol kinase (n-C18:1), EC 2.7.1.107
   1,2-Diacyl-sn-glycerol (dioctadec-11-enoyl, n-C18:1) + ATP → ADP + H+ + 1,2-dioctadec-11-enoyl-sn-glycerol 3-phosphate  (cytosol)
   Genes: BCERE0030_RS19980

150. Glycerophosphodiester Phosphodiesterase (Glycerophosphocholine), EC 3.1.4.2, 3.1.4.46
   sn-Glycero-3-phosphocholine + H2O → Choline + Glycerol 3-phosphate + H+  (cytosol)
   Genes: (BCERE0030_RS19155 or BCERE0030_RS02610 or BCERE0030_RS25205) or BCERE0030_RS12485

151. anteisopentadecanoyl-Diacylglycerol kinase, EC 2.7.1.107
   1,2-Dianteisopentadecanoyl-sn-glycerol + ATP → ADP + H+ + 1,2-dianteisopentadecanoyl-sn-glycerol 3-phosphate (12-methyl-tetradecanoyl, anteiso-C15)  (cytosol)
   Genes: BCERE0030_RS19980

152. isohexadecanoyl-Diacylglycerol kinase, EC 2.7.1.107
   1,2-Diisohexadecanoyl-sn-glycerol + ATP → ADP + H+ + 1,2-diisohexadecanoyl-sn-glycerol 3-phosphate (14-methyl-pentadecanoyl, iso-C16)  (cytosol)
   Genes: BCERE0030_RS19980

153. isopentadecanoyl-Diacylglycerol kinase, EC 2.7.1.107
   1,2-Diisopentadecanoyl-sn-glycerol + ATP → ADP + H+ + 1,2-diisopentadecanoyl-sn-glycerol 3-phosphate (13-methyl-tetradecanoyl, iso-C15)  (cytosol)
   Genes: BCERE0030_RS19980

154. isotetradecanoyl-Diacylglycerol kinase, EC 2.7.1.107
   1,2-Diisotetradecanoyl-sn-glycerol + ATP → ADP + H+ + 1,2-diisotetradecanoyl-sn-glycerol 3-phosphate (12-methyl-tridecanoyl, iso-C14)  (cytosol)
   Genes: BCERE0030_RS19980

155. Lysophospholipase L1 (2-acylglycerophosphoethanolamine, n-C12:0), EC 3.1.1.5
   1-Acyl-sn-glycero-3-phosphoethanolamine (n-C12:0) + H2O → laurate + sn-Glycero-3-phosphoethanolamine + H+  (cytosol)
   Genes: BCERE0030_RS08850 or BCERE0030_RS22350

156. Glycerophosphodiester phosphodiesterase (Glycerophosphoethanolamine), EC 3.1.4.46
   sn-Glycero-3-phosphoethanolamine + H2O → Ethanolamine + Glycerol 3-phosphate + H+  (cytosol)
   Genes: (BCERE0030_RS25205 or BCERE0030_RS19155 or BCERE0030_RS02610) or BCERE0030_RS12485

157. Lysophospholipase L1 (2-acylglycerophosphoethanolamine, n-C14:0), EC 3.1.1.5
   1-Acyl-sn-glycero-3-phosphoethanolamine (n-C14:0) + H2O → sn-Glycero-3-phosphoethanolamine + H+ + tetradecanoate (n-C14:0)  (cytosol)
   Genes: BCERE0030_RS22350 or BCERE0030_RS08850

158. Lysophospholipase L1 (2-acylglycerophosphoethanolamine, n-C14:1), EC 3.1.1.5
   1-Acyl-sn-glycero-3-phosphoethanolamine (n-C14:1) + H2O → sn-Glycero-3-phosphoethanolamine + H+ + tetradecenoate (n-C14:1)  (cytosol)
   Genes: BCERE0030_RS08850 or BCERE0030_RS22350

159. Lysophospholipase L1 (2-acylglycerophosphoethanolamine, n-C16:0), EC 3.1.1.5
   1-Acyl-sn-glycero-3-phosphoethanolamine (n-C16:0) + H2O → sn-Glycero-3-phosphoethanolamine + H+ + Hexadecanoate (n-C16:0)  (cytosol)
   Genes: BCERE0030_RS08850 or BCERE0030_RS22350

160. Lysophospholipase L1 (2-acylglycerophosphoethanolamine, n-C16:1), EC 3.1.1.5
   1-Acyl-sn-glycero-3-phosphoethanolamine (n-C16:1) + H2O → sn-Glycero-3-phosphoethanolamine + H+ + Hexadecenoate (n-C16:1)  (cytosol)
   Genes: BCERE0030_RS22350 or BCERE0030_RS08850

161. Lysophospholipase L1 (2-acylglycerophosphoethanolamine, n-C18:0), EC 3.1.1.5
   1-Acyl-sn-glycero-3-phosphoethanolamine (n-C18:0) + H2O → sn-Glycero-3-phosphoethanolamine + H+ + octadecanoate (n-C18:0)  (cytosol)
   Genes: BCERE0030_RS08850 or BCERE0030_RS22350

162. Lysophospholipase L1 (2-acylglycerophosphoethanolamine, n-C18:1), EC 3.1.1.5
   1-Acyl-sn-glycero-3-phosphoethanolamine (n-C18:1) + H2O → sn-Glycero-3-phosphoethanolamine + H+ + octadecenoate (n-C18:1)  (cytosol)
   Genes: BCERE0030_RS08850 or BCERE0030_RS22350

163. Lysophospholipase L1 (2-acylglycerophosphoglycerol, n-C12:0), EC 3.1.1.5
   1-Acyl-sn-glycero-3-phosphoglycerol (n-C12:0) + H2O → laurate + Glycerophosphoglycerol + H+  (cytosol)
   Genes: BCERE0030_RS22350 or BCERE0030_RS08850

164. Glycerophosphodiester phosphodiesterase (Glycerophosphoglycerol), EC 3.1.4.46
   Glycerophosphoglycerol + H2O → Glycerol 3-phosphate + Glycerol + H+  (cytosol)
   Genes: (BCERE0030_RS25205 or BCERE0030_RS02610 or BCERE0030_RS19155) or BCERE0030_RS12485

165. Lysophospholipase L1 (2-acylglycerophosphoglycerol, n-C14:0), EC 3.1.1.5
   1-Acyl-sn-glycero-3-phosphoglycerol (n-C14:0) + H2O → Glycerophosphoglycerol + H+ + tetradecanoate (n-C14:0)  (cytosol)
   Genes: BCERE0030_RS08850 or BCERE0030_RS22350

166. Lysophospholipase L1 (2-acylglycerophosphoglycerol, n-C14:1), EC 3.1.1.5
   1-Acyl-sn-glycero-3-phosphoglycerol (n-C14:1) + H2O → Glycerophosphoglycerol + H+ + tetradecenoate (n-C14:1)  (cytosol)
   Genes: BCERE0030_RS08850 or BCERE0030_RS22350

167. Lysophospholipase L1 (2-acylglycerophosphoglycerol, n-C16:0), EC 3.1.1.5
   1-Acyl-sn-glycero-3-phosphoglycerol (n-C16:0) + H2O → Glycerophosphoglycerol + H+ + Hexadecanoate (n-C16:0)  (cytosol)
   Genes: BCERE0030_RS22350 or BCERE0030_RS08850

168. Lysophospholipase L1 (2-acylglycerophosphoglycerol, n-C16:1), EC 3.1.1.5
   1-Acyl-sn-glycero-3-phosphoglycerol (n-C16:1) + H2O → Glycerophosphoglycerol + H+ + Hexadecenoate (n-C16:1)  (cytosol)
   Genes: BCERE0030_RS08850 or BCERE0030_RS22350

169. Lysophospholipase L1 (2-acylglycerophosphoglycerol, n-C18:0), EC 3.1.1.5
   1-Acyl-sn-glycero-3-phosphoglycerol (n-C18:0) + H2O → Glycerophosphoglycerol + H+ + octadecanoate (n-C18:0)  (cytosol)
   Genes: BCERE0030_RS22350 or BCERE0030_RS08850

170. Lysophospholipase L1 (2-acylglycerophosphoglycerol, n-C18:1), EC 3.1.1.5
   1-Acyl-sn-glycero-3-phosphoglycerol (n-C18:1) + H2O → Glycerophosphoglycerol + H+ + octadecenoate (n-C18:1)  (cytosol)
   Genes: BCERE0030_RS22350 or BCERE0030_RS08850

171. Lysophospholipase L2 (2-acylglycerophosphotidate, n-C12:0), EC 3.1.1.5
   2-dodecanoyl-sn-glycerol 3-phosphate + H2O → laurate + Glycerol 3-phosphate + 2 H+  (cytosol)
   Genes: BCERE0030_RS22350 or BCERE0030_RS08850

172. Lysophospholipase L2 (2-acylglycerophosphotidate, n-C14:0), EC 3.1.1.5
   2-tetradecanoyl-sn-glycerol 3-phosphate + H2O → Glycerol 3-phosphate + 2 H+ + tetradecanoate (n-C14:0)  (cytosol)
   Genes: BCERE0030_RS08850 or BCERE0030_RS22350

173. Lysophospholipase L2 (2-acylglycerophosphotidate, n-C14:1), EC 3.1.1.5
   2-tetradec-7-enoyl-sn-glycerol 3-phosphate + H2O → Glycerol 3-phosphate + 2 H+ + tetradecenoate (n-C14:1)  (cytosol)
   Genes: BCERE0030_RS22350 or BCERE0030_RS08850

174. Lysophospholipase L2 (2-acylglycerophosphotidate, n-C16:0), EC 3.1.1.5
   2-hexadecanoyl-sn-glycerol 3-phosphate + H2O → Glycerol 3-phosphate + 2 H+ + Hexadecanoate (n-C16:0)  (cytosol)
   Genes: BCERE0030_RS08850 or BCERE0030_RS22350

175. Lysophospholipase L2 (2-acylglycerophosphotidate, n-C16:1), EC 3.1.1.5
   2-hexadec-9-enoyl-sn-glycerol 3-phosphate + H2O → Glycerol 3-phosphate + 2 H+ + Hexadecenoate (n-C16:1)  (cytosol)
   Genes: BCERE0030_RS08850 or BCERE0030_RS22350

176. Lysophospholipase L2 (2-acylglycerophosphotidate, n-C18:0), EC 3.1.1.5
   2-octadecanoyl-sn-glycerol 3-phosphate + H2O → Glycerol 3-phosphate + 2 H+ + octadecanoate (n-C18:0)  (cytosol)
   Genes: BCERE0030_RS08850 or BCERE0030_RS22350

177. Lysophospholipase L2 (2-acylglycerophosphotidate, n-C18:1), EC 3.1.1.5
   2-octadec-11-enoyl-sn-glycerol 3-phosphate + H2O → Glycerol 3-phosphate + 2 H+ + octadecenoate (n-C18:1)  (cytosol)
   Genes: BCERE0030_RS22350 or BCERE0030_RS08850

178. Lysophospholipase L2 (2-acylglycerophosphoethanolamine, n-C12:0), EC 3.1.1.5
   2-Acyl-sn-glycero-3-phosphoethanolamine (n-C12:0) + H2O → laurate + sn-Glycero-3-phosphoethanolamine + H+  (cytosol)
   Genes: BCERE0030_RS08850 or BCERE0030_RS22350

179. Lysophospholipase L2 (2-acylglycerophosphoethanolamine, n-C14:0), EC 3.1.1.5
   2-Acyl-sn-glycero-3-phosphoethanolamine (n-C14:0) + H2O → sn-Glycero-3-phosphoethanolamine + H+ + tetradecanoate (n-C14:0)  (cytosol)
   Genes: BCERE0030_RS22350 or BCERE0030_RS08850

180. Lysophospholipase L2 (2-acylglycerophosphoethanolamine, n-C14:1), EC 3.1.1.5
   2-Acyl-sn-glycero-3-phosphoethanolamine (n-C14:1) + H2O → sn-Glycero-3-phosphoethanolamine + H+ + tetradecenoate (n-C14:1)  (cytosol)
   Genes: BCERE0030_RS22350 or BCERE0030_RS08850

181. Lysophospholipase L2 (2-acylglycerophosphoethanolamine, n-C16:0), EC 3.1.1.5
   2-Acyl-sn-glycero-3-phosphoethanolamine (n-C16:0) + H2O → sn-Glycero-3-phosphoethanolamine + H+ + Hexadecanoate (n-C16:0)  (cytosol)
   Genes: BCERE0030_RS08850 or BCERE0030_RS22350

182. Lysophospholipase L2 (2-acylglycerophosphoethanolamine, n-C16:1), EC 3.1.1.5
   2-Acyl-sn-glycero-3-phosphoethanolamine (n-C16:1) + H2O → sn-Glycero-3-phosphoethanolamine + H+ + Hexadecenoate (n-C16:1)  (cytosol)
   Genes: BCERE0030_RS08850 or BCERE0030_RS22350

183. Lysophospholipase L2 (2-acylglycerophosphoethanolamine, n-C18:0), EC 3.1.1.5
   2-Acyl-sn-glycero-3-phosphoethanolamine (n-C18:0) + H2O → sn-Glycero-3-phosphoethanolamine + H+ + octadecanoate (n-C18:0)  (cytosol)
   Genes: BCERE0030_RS22350 or BCERE0030_RS08850

184. Lysophospholipase L2 (2-acylglycerophosphoethanolamine, n-C18:1), EC 3.1.1.5
   2-Acyl-sn-glycero-3-phosphoethanolamine (n-C18:1) + H2O → sn-Glycero-3-phosphoethanolamine + H+ + octadecenoate (n-C18:1)  (cytosol)
   Genes: BCERE0030_RS08850 or BCERE0030_RS22350

185. Lysophospholipase L2 (2-acylglycerophosphoglycerol, n-C12:0), EC 3.1.1.5
   2-Acyl-sn-glycero-3-phosphoglycerol (n-C12:0) + H2O → laurate + Glycerophosphoglycerol + H+  (cytosol)
   Genes: BCERE0030_RS08850 or BCERE0030_RS22350

186. Lysophospholipase L2 (2-acylglycerophosphoglycerol, n-C14:0), EC 3.1.1.5
   2-Acyl-sn-glycero-3-phosphoglycerol (n-C14:0) + H2O → Glycerophosphoglycerol + H+ + tetradecanoate (n-C14:0)  (cytosol)
   Genes: BCERE0030_RS08850 or BCERE0030_RS22350

187. Lysophospholipase L2 (2-acylglycerophosphoglycerol, n-C14:1), EC 3.1.1.5
   2-Acyl-sn-glycero-3-phosphoglycerol (n-C14:1) + H2O → Glycerophosphoglycerol + H+ + tetradecenoate (n-C14:1)  (cytosol)
   Genes: BCERE0030_RS08850 or BCERE0030_RS22350

188. Lysophospholipase L2 (2-acylglycerophosphoglycerol, n-C16:0), EC 3.1.1.5
   2-Acyl-sn-glycero-3-phosphoglycerol (n-C16:0) + H2O → Glycerophosphoglycerol + H+ + Hexadecanoate (n-C16:0)  (cytosol)
   Genes: BCERE0030_RS08850 or BCERE0030_RS22350

189. Lysophospholipase L2 (2-acylglycerophosphoglycerol, n-C16:1), EC 3.1.1.5
   2-Acyl-sn-glycero-3-phosphoglycerol (n-C16:1) + H2O → Glycerophosphoglycerol + H+ + Hexadecenoate (n-C16:1)  (cytosol)
   Genes: BCERE0030_RS22350 or BCERE0030_RS08850

190. Lysophospholipase L2 (2-acylglycerophosphoglycerol, n-C18:0), EC 3.1.1.5
   2-Acyl-sn-glycero-3-phosphoglycerol (n-C18:0) + H2O → Glycerophosphoglycerol + H+ + octadecanoate (n-C18:0)  (cytosol)
   Genes: BCERE0030_RS08850 or BCERE0030_RS22350

191. Lysophospholipase L2 (2-acylglycerophosphoglycerol, n-C18:1), EC 3.1.1.5
   2-Acyl-sn-glycero-3-phosphoglycerol (n-C18:1) + H2O → Glycerophosphoglycerol + H+ + octadecenoate (n-C18:1)  (cytosol)
   Genes: BCERE0030_RS08850 or BCERE0030_RS22350

Subsystem: Glycerophospholipid metabolism